One subsystem of Path2Models BMID000000142718, a genome-scale metabolic model of Cylindrospermum stagnale PCC 7417: 7 reactions and 8 genes.
The model assigns no subsystems; reactions are grouped by the KEGG pathway of their KEGG reaction, so a group may be only a fragment of its pathway. Arrows are two-way because the pipeline did not curate directions.

reaction | equation | compartment | EC | gene rule | PMID
L-Glutamine amidohydrolase | H2O + L-glutamine zwitterion <-> NH4(+) + L-glutamate | intracellular | 1.4.1.13, 1.4.7.1, 3.5.1.2, 3.5.1.38, 4.3.3.6, 6.3.5.4, 6.3.5.5 | Cylst_1747 or Cylst_3990 or Cylst_0715 | -
L-glutamate:NAD+ oxidoreductase (deaminating) | H2O + NAD(+) + L-glutamate <-> H(+) + NADH(2-) + NH4(+) + 2-oxoglutarate | intracellular | 1.4.1.2, 1.4.1.3, 1.4.1.4 | Cylst_4567 or Cylst_0295 | -
L-Glutamate:NADP+ oxidoreductase (deaminating) | H2O + NADP(+) + L-glutamate <-> H(+) + NH4(+) + 2-oxoglutarate + NADPH | intracellular | 1.4.1.13, 1.4.1.2, 1.4.1.3, 1.4.1.4 | Cylst_4567 or Cylst_0295 | -
D-Glutamine amidohydrolase | NH4(+) + D-glutamate <-> D-glutamine + H2O | intracellular | 3.5.1.2, 3.5.1.35, 3.5.1.38 | Cylst_1747 or Cylst_3990 | -
glutamate racemase | L-glutamate <-> D-glutamate | intracellular | 5.1.1.3 | Cylst_4887 | -
UDP-N-acetylmuramoyl-L-alanine:D-glutamate ligase(ADP-forming) | H(+) + ADP + phosphate + UDP-N-acetylmuramoyl-L-alanyl-D-glutamate(4-) <-> UDP-N-acetylmuramoyl-L-alaninate(3-) + ATP + D-glutamate | intracellular | 6.3.2.9 | Cylst_2103 | -
UDP-N-acetylmuramate:L-alanine ligase (ADP-forming) | H(+) + UDP-N-acetylmuramoyl-L-alaninate(3-) + ADP + phosphate <-> ATP + L-alanine zwitterion + UDP-N-acetyl-alpha-D-muramate | intracellular | 6.3.2.8 | Cylst_5374 | -

Subsystem: D-Glutamine and D-glutamate metabolism